Cell Envelope Biosynthesis, Cellulose Metabolism in an organism or community that the file does not name
Subsystem of 700447 (SBRG/Pseudomonas_putida_GEMs), a genome-scale metabolic model of an organism or community that the file does not name. It holds 3 reactions and 4 genes.
The model file names no subsystems; reactions are grouped by the subsystem or pathway that their identifiers have in BiGG, VMH, KEGG or MetaCyc, so a group may be only a fragment of its pathway.

1. cellulose synthase UDP forming (CELLS), EC 2.4.1.12
   H2O [cytosol] + 4 UDPglucose [cytosol] -> Cellulose (n=4 repeating units) [compartment p] + 4 H+ [cytosol] + 4 UDP [cytosol]
   Genes: 12633_02138 or 12633_02140

2. Endo 1 4 D glucanase cellolose (CELASEpp), EC 3.2.1.4
   Cellulose (n=4 repeating units) + H2O -> 2 Cellobiose  (compartment p)
   Genes: bcsZ [PP_2637]

3. beta glucosidase periplasmic (BGLApp), EC 3.2.1.21
   Cellobiose + H2O -> 2 D-Glucose  (compartment p)
   Genes: PP_1403